AGORA2 Streptococcus agalactiae ILRI005: Squalene and cholesterol synthesis
Organism: Streptococcus agalactiae ILRI005
7 reactions and 14 genes.

- Farnesyl diphosphate ⇌ alpha-Farnesene + Diphosphate in the cytosol. (2E,6E)-farnesyl-diphosphate diphosphate-lyase(alpha-farnesene-forming), encoded by WP_001269904.1 or MSA_RS07280.
- 2 proton + Hydroxymethylglutaryl-CoA + 2 Nicotinamide adenine dinucleotide - reduced → Coenzyme A + (R)-mevalonate + 2 Nicotinamide adenine dinucleotide in the cytosol. Hydroxymethylglutaryl CoA reductase (ir) (EC 1.1.1.88), encoded by MSA_RS06970.
- ATP + (R)-mevalonate → (R)-5-phosphonatomevalonate(3-) + ADP + proton in the cytosol. Mevalonate Kinase (ATP) Cytosol, encoded by (WP_000659719.1 or MSA_RS07015) or (WP_016481160.1 or MSA_RS08785).
- (R)-5-phosphonatomevalonate(3-) + ATP → (R)-5-Diphosphomevalonate + ADP in the cytosol. Phosphomevalonate Kinase, Cytosol, encoded by MSA_RS07005 or WP_016480956.1.
- (R)-5-Diphosphomevalonate + ATP → ADP + Carbon dioxide + Isopentenyl diphosphate + hydrogenphosphate in the cytosol. Diphosphomevalonate Decarboxylase, Cytosol, encoded by MSA_RS07010 or WP_000348818.1.
- Isopentenyl diphosphate ⇌ Dimethylallyl diphosphate in the cytosol. Isopentenyl-Diphosphate D-Isomerase (EC 5.3.3.2), encoded by MSA_RS07000.
- Coenzyme A + proton + Hydroxymethylglutaryl-CoA ⇌ Acetoacetyl-CoA + Acetyl-CoA + Water in the cytosol. Hydroxymethylglutaryl CoA synthase (EC 2.3.3.10), encoded by WP_041165694.1 or MSA_RS06965.

Genes: MSA_RS07010, WP_000348818.1, WP_001269904.1, MSA_RS07280, MSA_RS06970, WP_041165694.1, MSA_RS06965, MSA_RS07000, WP_000659719.1, MSA_RS07015, WP_016481160.1, MSA_RS08785, MSA_RS07005, WP_016480956.1